Pathway: Biosynthesis of secondary metabolites - Mesoplasma entomophilum
KEGG pathway ment01110
Organism: Mesoplasma entomophilum (Prokaryotes > Bacteria > Mycoplasmatota > Mesoplasma)
Derived from the reference map by orthology, which does not show that the pathway is active here.
Only part of this genome's gene assignments is listed here.
Class: Pathway map

## Reactions
  Isopentenyl diphosphate <=> Dimethylallyl diphosphate (R01123, EC 5.3.3.2). Catalysed by isopentenyl-diphosphate Delta-isomerase: CS528_02650.
  Glycine <=> L-Serine. 5,10-Methylenetetrahydrofolate + Glycine + H2O <=> Tetrahydrofolate + L-Serine (R00945, EC 2.1.2.1). Catalysed by glycine hydroxymethyltransferase: glyA (CS528_00545).
  Glycine <=> Ammonia. Glycine + Tetrahydrofolate + NAD+ <=> 5,10-Methylenetetrahydrofolate + Ammonia + CO2 + NADH + H+ (R01221, EC 1.4.1.27). Catalysed by dihydrolipoyl dehydrogenase: lpdA (CS528_00210).
  Riboflavin <=> FMN. ATP + Riboflavin <=> ADP + FMN (R00549, EC 2.7.1.26). Catalysed by riboflavin kinase / FMN adenylyltransferase: CS528_01500, CS528_01805.
  FMN <=> FAD. ATP + FMN <=> Diphosphate + FAD (R00161, EC 2.7.7.2). Catalysed by riboflavin kinase / FMN adenylyltransferase: CS528_01500, CS528_01805.
  Carbamoyl phosphate <=> L-Citrulline. Carbamoyl phosphate + L-Ornithine <=> Orthophosphate + L-Citrulline (R01398, EC 2.1.3.3). Catalysed by ornithine carbamoyltransferase: argF (CS528_02295).
  Pyruvate <=> Phosphoenolpyruvate. ATP + Pyruvate <=> ADP + Phosphoenolpyruvate (R00200, EC 2.7.1.40). Catalysed by pyruvate kinase: pyk (CS528_00940).
  Pyruvate <=> Acetyl-CoA. Pyruvate + CoA + NAD+ <=> Acetyl-CoA + CO2 + NADH + H+ (R00209, EC 1.2.1.104). Catalysed by pyruvate dehydrogenase E1 component subunit alpha: pdhA (CS528_00195); dihydrolipoyl dehydrogenase: lpdA.
  2-Oxoglutarate <=> Succinyl-CoA. 2-Oxoglutarate + CoA + NAD+ <=> Succinyl-CoA + CO2 + NADH + H+ (R08549, EC 1.2.1.105). Catalysed by dihydrolipoyl dehydrogenase: lpdA.
  3-Phospho-D-glycerate <=> 3-Phospho-D-glyceroyl phosphate. ATP + 3-Phospho-D-glycerate <=> ADP + 3-Phospho-D-glyceroyl phosphate (R01512, EC 2.7.2.3). Catalysed by phosphoglycerate kinase: pgk (CS528_03265).
  Ammonia <=> Carbamoyl phosphate. ATP + Ammonia + HCO3- <=> ADP + Carbamoyl phosphate + H2O (R00150, EC 2.7.2.2). Catalysed by carbamate kinase: CS528_02285.
  ATP + Glycerol <=> ADP + sn-Glycerol 3-phosphate (R00847, EC 2.7.1.30). Catalysed by glycerol kinase: glpK (CS528_03475).
  D-Fructose 6-phosphate <=> D-Fructose 1,6-bisphosphate. ATP + D-Fructose 6-phosphate <=> ADP + D-Fructose 1,6-bisphosphate (R00756, EC 2.7.1.11). Catalysed by 6-phosphofructokinase 1: pfkA (CS528_00935).
  D-Fructose 1,6-bisphosphate <=> Glycerone phosphate + D-Glyceraldehyde 3-phosphate (R01068, EC 4.1.2.13). Catalysed by fructose-bisphosphate aldolase, class II: fba (CS528_03585).
  D-Glyceraldehyde 3-phosphate <=> Glycerone phosphate (R01015, EC 5.3.1.1). Catalysed by triosephosphate isomerase (TIM): CS528_02860.
  D-Glyceraldehyde 3-phosphate <=> 3-Phospho-D-glyceroyl phosphate. D-Glyceraldehyde 3-phosphate + Orthophosphate + NAD+ <=> 3-Phospho-D-glyceroyl phosphate + NADH + H+ (R01061, EC 1.2.1.12). Catalysed by glyceraldehyde 3-phosphate dehydrogenase (phosphorylating): gap (CS528_03270).
  D-Glyceraldehyde 3-phosphate + D-Fructose 6-phosphate <=> D-Erythrose 4-phosphate + D-Xylulose 5-phosphate. D-Fructose 6-phosphate + D-Glyceraldehyde 3-phosphate <=> D-Erythrose 4-phosphate + D-Xylulose 5-phosphate (R01067, EC 2.2.1.1). Catalysed by transketolase: tkt (CS528_01865).
  D-Glyceraldehyde 3-phosphate + Sedoheptulose 7-phosphate <=> D-Xylulose 5-phosphate + D-Ribose 5-phosphate. Sedoheptulose 7-phosphate + D-Glyceraldehyde 3-phosphate <=> D-Ribose 5-phosphate + D-Xylulose 5-phosphate (R01641, EC 2.2.1.1). Catalysed by transketolase: tkt.
  D-Ribose 5-phosphate <=> D-Ribulose 5-phosphate (R01056, EC 5.3.1.6). Catalysed by ribose 5-phosphate isomerase B: rpiB (CS528_00540).
  2-Oxoadipate <=> Glutaryl-CoA. 2-Oxoadipate + CoA + NAD+ <=> Glutaryl-CoA + CO2 + NADH + H+ (R01933, EC 1.2.1.-). Catalysed by dihydrolipoyl dehydrogenase: lpdA.
  L-Arginine <=> L-Citrulline. L-Arginine + H2O <=> L-Citrulline + Ammonia (R00552, EC 3.5.3.6). Catalysed by arginine deiminase: CS528_02300.
  Aminofructose 6-phosphate <=> Iminoerythrose 4-phosphate. Aminofructose 6-phosphate + D-Ribose 5-phosphate <=> Iminoerythrose 4-phosphate + Sedoheptulose 7-phosphate (R06590, EC 2.2.1.1). Catalysed by transketolase: tkt.
  Xanthosine <=> Xanthine. Xanthosine + Orthophosphate <=> Xanthine + alpha-D-Ribose 1-phosphate (R02297, EC 2.4.2.1). Catalysed by purine-nucleoside phosphorylase: deoD (CS528_03680).
  (S)-Lactate <=> Pyruvate. (S)-Lactate + NAD+ <=> Pyruvate + NADH + H+ (R00703, EC 1.1.1.27). Catalysed by L-lactate dehydrogenase: CS528_03370.
  1-(5'-Phosphoribosyl)-5-amino-4-(N-succinocarboxamide)-imidazole <=> 1-(5'-Phosphoribosyl)-5-amino-4-imidazolecarboxamide. 1-(5'-Phosphoribosyl)-5-amino-4-(N-succinocarboxamide)-imidazole <=> Fumarate + 1-(5'-Phosphoribosyl)-5-amino-4-imidazolecarboxamide (R04559, EC 4.3.2.2). Catalysed by adenylosuccinate lyase: CS528_00385.
  D-Fructose <=> D-Fructose 6-phosphate. ATP + D-Fructose <=> ADP + D-Fructose 6-phosphate (R00760, EC 2.7.1.4). Catalysed by fructokinase: CS528_02955.
  Sucrose <=> D-Fructose. Sucrose + H2O <=> D-Fructose + D-Glucose (R00801, EC 3.2.1.26). Catalysed by beta-fructofuranosidase: CS528_02960.
  Enzyme N6-(dihydrolipoyl)lysine + NAD+ <=> Enzyme N6-(lipoyl)lysine + NADH + H+ (R07618, EC 1.8.1.4). Catalysed by dihydrolipoyl dehydrogenase: lpdA.
  Sinigrin-6-phosphate + H2O <=> Allyl isothiocyanate + Sulfate + D-Glucose 6-phosphate (R13792, EC 3.2.1.86). Catalysed by 6-phospho-beta-glucosidase: CS528_03480.
